One subsystem of AGORA2 Salmonella enterica subsp enterica serovar Montevideo str SARB31, a genome-scale metabolic model of Salmonella enterica subsp enterica serovar Montevideo str SARB31, version 2.01: 24 reactions and 19 genes.

1. oxidoreductase, EC 1.14.13.-
   2-Octaprenyl-3-methyl-6-methoxy-1,4-benzoquinone + NADPH + O2 -> H2O + NADP+ + 2-Octaprenyl-3-methyl-5-hydroxy-6-methoxy-1,4-benzoquinone  (cytosol)
   Genes: 749952.3.3712_16.peg

2. 3-demethylubiquinone-9 3-o-methyltransferase, EC 2.1.1.64
   S-Adenosyl-L-methionine + 2-Octaprenyl-3-methyl-5-hydroxy-6-methoxy-1,4-benzoquinone <-> S-Adenosyl-L-homocysteine + Ubiquinone-8  (cytosol)
   Genes: 749952.3.1706_11.peg or 749952.3.1706_11.peg or 749952.3.2274_11.peg or 749952.3.2274_11.peg

3. S-adenosylmethione:2-demthylmenaquinone methyltransferase (menaquinone 8)
   2-Demethylmenaquinone 8 + S-Adenosyl-L-methionine <-> S-Adenosyl-L-homocysteine + H+ + Menaquinone 8  (cytosol)
   Genes: 749952.3.2910.peg

4. S-adenosylmethione:2-demthylmenaquinole methyltransferase (menaquinone 8), EC 2.1.1.163
   2-Demethylmenaquinol 8 + S-Adenosyl-L-methionine -> S-Adenosyl-L-homocysteine + H+ + Menaquinol 8  (cytosol)

5. Chorismate pyruvate lyase, EC 4.1.3.40
   chorismate -> 4-hydroxybenzoate + Pyruvate  (cytosol)
   Genes: 749952.3.1980_1.peg

6. Hydroxybenzoate octaprenyltransferase, EC 2.5.1.39
   4-hydroxybenzoate + all-trans-Octaprenyl diphosphate -> 3-Octaprenyl-4-hydroxybenzoate + Diphosphate  (cytosol)
   Genes: 749952.3.1979_4.peg

7. Octaprenyl-hydroxybenzoate decarboxylase, EC 4.1.1.-
   3-Octaprenyl-4-hydroxybenzoate + H+ -> 2-Octaprenylphenol + CO2  (cytosol)
   Genes: 749952.3.2918_6.peg

8. R04987, EC 1.14.13.-
   2-Octaprenylphenol + H+ + NADPH + O2 -> 2-Octaprenyl-6-hydroxyphenol + H2O + NADP+  (cytosol)
   Genes: 749952.3.149.peg

9. 2-octaprenyl-6-hydroxyphenol methylase, EC 2.1.1.222, 2.1.1.64
   2-Octaprenyl-6-hydroxyphenol + S-Adenosyl-L-methionine -> 2-Octaprenyl-6-methoxyphenol + S-Adenosyl-L-homocysteine + H+  (cytosol)
   Genes: 749952.3.1706_11.peg or 749952.3.1706_11.peg or 749952.3.2274_11.peg or 749952.3.2274_11.peg

10. 2-octaprenyl-6-methoxyphenol hydroxylase, EC 1.14.13.-
   2-Octaprenyl-6-methoxyphenol + O2 -> 2-Octaprenyl-6-methoxy-1,4-benzoquinone + H2O  (cytosol)
   Genes: 749952.3.148.peg

11. 2-octaprenyl-6-methoxyphenol hydroxylase (anaerobic), EC 1.14.13.-
   2-Octaprenyl-6-methoxyphenol + 2 ATP + 3 H2O + NAD+ -> 2-Octaprenyl-6-methoxy-1,4-benzoquinol + 2 ADP + 3 H+ + NADH + 2 phosphate  (cytosol)

12. 2-Octaprenyl-6-methoxy-benzoquinol methylase, EC 2.1.1.201
   2-Octaprenyl-6-methoxy-1,4-benzoquinol + S-Adenosyl-L-methionine -> 2-Octaprenyl-3-methyl-6-methoxy- 1,4-benzoquinol + S-Adenosyl-L-homocysteine + H+  (cytosol)

13. 2-Octaprenyl-3-methyl-6-methoxy-1,4-benzoquinol hydroxylase (anaerobic), EC 1.14.13.-
   2-Octaprenyl-3-methyl-6-methoxy- 1,4-benzoquinol + 2 ATP + 3 H2O + NAD+ -> 2-Octaprenyl-3-methyl-5-hydroxy-6-methoxy-1,4-benzoquinol + 2 ADP + 3 H+ + NADH + 2 phosphate  (cytosol)

14. 3-Dimethylubiquinonol 3-methyltransferase, EC 2.1.1.64
   2-Octaprenyl-3-methyl-5-hydroxy-6-methoxy-1,4-benzoquinol + S-Adenosyl-L-methionine -> S-Adenosyl-L-homocysteine + H+ + Ubiquinol-8  (cytosol)

15. 2-Octaprenylphenol hydroxylase (anaerobic)
   2-Octaprenylphenol + 2 ATP + 3 H2O + NAD+ -> 2-Octaprenyl-6-hydroxyphenol + 2 ADP + 3 H+ + NADH + 2 phosphate  (cytosol)

16. isochorismate synthase, EC 5.4.99.6
   chorismate <-> Isochorismate  (cytosol)
   Genes: 749952.3.2245.peg

17. 2-succinyl-5-enolpyruvyl-6-hydroxy-3-cyclohexene-1-carboxylic-acid synthase, EC 2.2.1.9
   2-Oxoglutarate + H+ + Isochorismate -> 2-Succinyl-5-enolpyruvyl-6-hydroxy-3-cyclohexene-1-carboxylate + CO2  (cytosol)
   Genes: 749952.3.2246.peg

18. 2-succinyl-6-hydroxy-2,4-cyclohexadiene-1-carboxylate synthase, EC 4.2.99.20
   2-Succinyl-5-enolpyruvyl-6-hydroxy-3-cyclohexene-1-carboxylate -> 2-Succinyl-6-hydroxy-2,4-cyclohexadiene-1-carboxylate + Pyruvate  (cytosol)
   Genes: 749952.3.2247.peg

19. O-succinylbenzoate-CoA synthase, EC 4.2.1.-
   2-Succinyl-6-hydroxy-2,4-cyclohexadiene-1-carboxylate -> H2O + o-Succinylbenzoate  (cytosol)
   Genes: 749952.3.2249.peg

20. o-succinylbenzoate-CoA ligase, EC 6.2.1.26
   ATP + CoA + o-Succinylbenzoate -> AMP + Diphosphate + O-Succinylbenzoyl-CoA  (cytosol)
   Genes: 749952.3.2250.peg

21. 1,4-dihydroxy-2-naphthoyl-CoA synthase
   H+ + O-Succinylbenzoyl-CoA -> 1,4-Dihydroxy-2-naphthoyl-CoA + H2O  (cytosol)
   Genes: SEEM031_RS34075 or SEEM031_RS34870

22. 1,4-dihydroxy-2-naphthoyl-CoA hydrolase
   1,4-Dihydroxy-2-naphthoyl-CoA + H2O -> CoA + 1,4-Dihydroxy-2-naphthoate + H+  (cytosol)
   Genes: 749952.3.2656.peg

23. 1,4-dihydroxy-2-naphthoate octaprenyltransferase
   1,4-Dihydroxy-2-naphthoate + all-trans-Octaprenyl diphosphate -> 2-Demethylmenaquinone 8 + CO2 + H+ + Diphosphate  (cytosol)
   Genes: 749952.3.1143.peg

24. naphthoate synthase, EC 4.1.3.36
   O-Succinylbenzoyl-CoA -> CoA + 1,4-Dihydroxy-2-naphthoate  (cytosol)
   Genes: 749952.3.2248.peg

Subsystem: Ubiquinone and other terpenoid-quinone biosynthesis